One subsystem of iCN718 strain model 470.1311, a genome-scale metabolic model of Acinetobacter baumannii strain 470.1311: 3 reactions and 4 genes.

reaction | equation | compartment | EC | gene rule | PMID
L-proline transport via ABC system | ATP C10H12N5O13P3 [cytosol] + H2O [cytosol] + L-Proline [extracellular space] → ADP C10H12N5O10P2 [cytosol] + H+ [cytosol] + Phosphate [cytosol] + L-Proline [cytosol] | several | - | ABAYE3090 | -
L proline reversible transport via proton symport | H+ [extracellular space] + L-Proline [extracellular space] → H+ [cytosol] + L-Proline [cytosol] | several | - | ABAYE1328 or ABAYE2834 | -
Na+/Proline-L symporter | Sodium [extracellular space] + L-Proline [extracellular space] → Sodium [cytosol] + L-Proline [cytosol] | several | - | ABAYE2105 | -

Genes: ABAYE3090, ABAYE1328, ABAYE2834, ABAYE2105

Subsystem: PRO transport